One subsystem of AGORA2 Escherichia coli 4 0967, a genome-scale metabolic model of Escherichia coli 4 0967, version 2.01: 13 reactions and 12 genes.

1. ATP:Pantothenate 4-Phosphotransferase, EC 2.7.1.33
   ATP + pantetheine <-> ADP + H+ + Pantetheine 4-phosphate  (cytosol)
   Genes: 869687.5.3100_7.peg or 869687.5.547_7.peg

2. Phosphopantetheine Adenylyltransferase (Ec 2.7.7.3)
   ATP + H+ + Pantetheine 4-phosphate -> Dephospho-CoA + Diphosphate  (cytosol)
   Genes: 869687.5.892_15.peg

3. Dephospho Coenzyme A Kinase, EC 2.7.1.24
   ATP + Dephospho-CoA -> ADP + CoA + H+  (cytosol)
   Genes: 869687.5.4060_12.peg

4. 2 dehydropantoate formaldehyde lyase 3 methyl 2 oxobutanoate forming
   2-Dehydropantoate <-> 3-methyl-2-oxobutanoate + formaldehyde  (cytosol)
   Genes: EC40967_RS02660

5. 3-methyl-2-oxobutanoate hydroxymethyltransferase, EC 2.1.2.11
   3-methyl-2-oxobutanoate + H2O + 5,10-Methylenetetrahydrofolate -> 2-Dehydropantoate + 5,6,7,8-Tetrahydrofolate  (cytosol)
   Genes: 869687.5.4091.peg

6. 2-dehydropantoate 2-reductase, EC 1.1.1.169
   2-Dehydropantoate + H+ + NADPH -> NADP+ + (R)-Pantoate  (cytosol)
   Genes: 869687.5.4382.peg

7. pantothenate synthase, EC 6.3.2.1
   beta-alanine + ATP + (R)-Pantoate -> AMP + H+ + (R)-Pantothenate + Diphosphate  (cytosol)
   Genes: 869687.5.4090.peg

8. Pantothenate Kinase, EC 2.7.1.33
   ATP + (R)-Pantothenate -> D-4-Phosphopantothenate + ADP + H+  (cytosol)
   Genes: 869687.5.3100_7.peg or 869687.5.547_7.peg

9. Phosphopantothenate-Cysteine Ligase, EC 6.3.2.-, 6.3.2.5
   D-4-Phosphopantothenate + ATP + L-cysteine -> N-((R)-4-Phosphopantothenoyl)-L-cysteine + AMP + H+ + Diphosphate  (cytosol)
   Genes: EC40967_RS04630

10. Phosphopantothenoylcysteine Decarboxylase, EC 4.1.1.36
   N-((R)-4-Phosphopantothenoyl)-L-cysteine + H+ -> CO2 + Pantetheine 4-phosphate  (cytosol)
   Genes: 869687.5.887.peg

11. (R)-4-Phosphopantothenate:L-Cysteine Ligase Ec:6.3.2.5
   D-4-Phosphopantothenate + CTP + L-cysteine -> N-((R)-4-Phosphopantothenoyl)-L-cysteine + CMP + H+ + Diphosphate  (cytosol)
   Genes: 869687.5.887.peg

12. acyl-carrier protein synthase, EC 2.7.8.7
   apoprotein + CoA -> acyl carrier protein + H+ + adenosine 3,5-bismonophosphate(4-)  (cytosol)
   Genes: EC40967_RS13575

13. [acyl-carrier-protein] phosphodiesterase, EC 3.1.4.14
   acyl carrier protein + H2O -> apoprotein + H+ + Pantetheine 4-phosphate  (cytosol)
   Genes: EC40967_RS22100

Subsystem: CoA synthesis